AGORA2 Pseudomonas stutzeri SLG510A3 8: Citric acid cycle
Organism: Pseudomonas stutzeri SLG510A3 8
24 reactions and 17 genes.
Reactions are grouped by the subsystem they have in other AGORA2 strains.

1. succinate dehyrdogenase (SUCD4), EC 1.3.99.1
   Flavin adenine dinucleotide reduced + Ubiquinone-8 ⇌ Flavin adenine dinucleotide oxidized + Ubiquinol-8  (cytoplasm)
   Genes: (Pseudomonas_stutzeri_SLG510A3_8__.RAST.CDS.2555 and Pseudomonas_stutzeri_SLG510A3_8__.RAST.CDS.2554) or Pseudomonas_stutzeri_SLG510A3_8__.RAST.CDS.2557 or Pseudomonas_stutzeri_SLG510A3_8__.RAST.CDS.2556

2. 3-Carboxy-1-hydroxypropyl-ThPP:lipoamide (3CARLPDH), EC 1.2.4.2
   3-Carboxy-1-hydroxypropyl-ThPP + lipoamide ⇌ S-Succinyldihydrolipoamide + Thiamine diphosphate  (cytoplasm)
   Genes: Pseudomonas_stutzeri_SLG510A3_8__.RAST.CDS.2553

3. 2-oxoglutarate dehydrogenase (r0163c), EC 1.2.4.2
   2-Oxoglutarate + proton + Thiamine diphosphate → 3-Carboxy-1-hydroxypropyl-ThPP + Carbon dioxide  (cytoplasm)
   Genes: Pseudomonas_stutzeri_SLG510A3_8__.RAST.CDS.2553

4. aconitase (half-reaction A, Citrate hydro-lyase) (ACONTa), EC 4.2.1.3
   Citrate ⇌ cis-Aconitate + Water  (cytoplasm)
   Genes: Pseudomonas_stutzeri_SLG510A3_8__.RAST.CDS.2372 or (Pseudomonas_stutzeri_SLG510A3_8__.RAST.CDS.2579 and Pseudomonas_stutzeri_SLG510A3_8__.RAST.CDS.2372)

5. aconitase (half-reaction B, Isocitrate hydro-lyase) (ACONTb), EC 4.2.1.3
   cis-Aconitate + Water ⇌ Isocitrate  (cytoplasm)
   Genes: Pseudomonas_stutzeri_SLG510A3_8__.RAST.CDS.2372 or (Pseudomonas_stutzeri_SLG510A3_8__.RAST.CDS.2372 and Pseudomonas_stutzeri_SLG510A3_8__.RAST.CDS.2579)

6. isocitrate dehydrogenase NAD irreversible (ICDHxi)
   Isocitrate + Nicotinamide adenine dinucleotide → 2-Oxoglutarate + Carbon dioxide + Nicotinamide adenine dinucleotide - reduced  (cytoplasm)

7. Isocitrate Dehydrogenase (NADP) (ICDHy), EC 1.1.1.42
   Isocitrate + Nicotinamide adenine dinucleotide phosphate → 2-Oxoglutarate + Carbon dioxide + Nicotinamide adenine dinucleotide phosphate - reduced  (cytoplasm)

8. Isocitrate lyase (ICL), EC 4.1.3.1
   Isocitrate → glyoxylate + Succinate  (cytoplasm)
   Genes: Pseudomonas_stutzeri_SLG510A3_8__.RAST.CDS.2087

9. succinate dehydrogenase (SUCD1), EC 1.3.5.2
   Flavin adenine dinucleotide oxidized + Succinate ⇌ Flavin adenine dinucleotide reduced + Fumarate  (cytoplasm)
   Genes: Pseudomonas_stutzeri_SLG510A3_8__.RAST.CDS.2557 or Pseudomonas_stutzeri_SLG510A3_8__.RAST.CDS.2556 or (Pseudomonas_stutzeri_SLG510A3_8__.RAST.CDS.2554 and Pseudomonas_stutzeri_SLG510A3_8__.RAST.CDS.2555 and unknown gene)

10. fumarate reductase (FRD2), EC 1.3.99.1
   Fumarate + Menaquinol 8 → Menaquinone 8 + Succinate  (cytoplasm)
   Genes: Pseudomonas_stutzeri_SLG510A3_8__.RAST.CDS.2555 or (Pseudomonas_stutzeri_SLG510A3_8__.RAST.CDS.2557 and unknown genes and Pseudomonas_stutzeri_SLG510A3_8__.RAST.CDS.2556 and unknown gene) or (Pseudomonas_stutzeri_SLG510A3_8__.RAST.CDS.2554 and Pseudomonas_stutzeri_SLG510A3_8__.RAST.CDS.2555)

11. Malate dehydrogenase (menaquinone 8 as acceptor) (MDH3), EC 1.1.5.4
   L-malate + Menaquinone 8 → Menaquinol 8 + Oxaloacetate  (cytoplasm)
   Genes: Pseudomonas_stutzeri_SLG510A3_8__.RAST.CDS.1092

12. citrate synthase (CS), EC 2.3.3.1, 2.3.3.16, 2.3.3.3
   Acetyl-CoA + Water + Oxaloacetate → Citrate + Coenzyme A + proton  (cytoplasm)

13. Citrate Lyase (CITL), EC 4.1.3.6
   Citrate → Acetate + Oxaloacetate  (cytoplasm)

14. Malate Dehydrogenase (MDH), EC 1.1.1.299, 1.1.1.37
   L-malate + Nicotinamide adenine dinucleotide ⇌ proton + Nicotinamide adenine dinucleotide - reduced + Oxaloacetate  (cytoplasm)

15. Oxaloacetate synthase, reversible (OAASr), EC 2.3.3.1, 2.3.3.3, 4.1.3.7
   Citrate + Coenzyme A + proton ⇌ Acetyl-CoA + Water + Oxaloacetate  (cytoplasm)
   Genes: Pseudomonas_stutzeri_SLG510A3_8__.RAST.CDS.2558

16. phosphoenolpyruvate carboxykinase (PPCK), EC 4.1.1.49
   ATP + Oxaloacetate → ADP + Carbon dioxide + Phosphoenolpyruvate  (cytoplasm)
   Genes: Pseudomonas_stutzeri_SLG510A3_8__.RAST.CDS.342 or Pseudomonas_stutzeri_SLG510A3_8__.RAST.CDS.341

17. succinate dehydrogenase (irreversible) (SUCDi), EC 1.3.5.2
   Ubiquinone-8 + Succinate → Fumarate + Ubiquinol-8  (cytoplasm)
   Genes: Pseudomonas_stutzeri_SLG510A3_8__.RAST.CDS.2555 or unknown genes and Pseudomonas_stutzeri_SLG510A3_8__.RAST.CDS.2556 and Pseudomonas_stutzeri_SLG510A3_8__.RAST.CDS.2557 and unknown gene) or (Pseudomonas_stutzeri_SLG510A3_8__.RAST.CDS.2554 and Pseudomonas_stutzeri_SLG510A3_8__.RAST.CDS.2555)

18. fumarate reductase (FRD3), EC 1.3.99.1
   2-Demethylmenaquinol 8 + Fumarate → 2-Demethylmenaquinone 8 + Succinate  (cytoplasm)
   Genes: Pseudomonas_stutzeri_SLG510A3_8__.RAST.CDS.2555 or unknown genes and Pseudomonas_stutzeri_SLG510A3_8__.RAST.CDS.2556 and unknown gene and Pseudomonas_stutzeri_SLG510A3_8__.RAST.CDS.2557 and unknown gene) or (Pseudomonas_stutzeri_SLG510A3_8__.RAST.CDS.2555 and Pseudomonas_stutzeri_SLG510A3_8__.RAST.CDS.2554)

19. succinyl-CoA synthetase (ADP-forming) (SUCOAS), EC 6.2.1.5
   ATP + Coenzyme A + Succinate ⇌ ADP + hydrogenphosphate + Succinyl-CoA  (cytoplasm)
   Genes: Pseudomonas_stutzeri_SLG510A3_8__.RAST.CDS.2550 and Pseudomonas_stutzeri_SLG510A3_8__.RAST.CDS.2549

20. succinyl-CoA:enzyme N6-(dihydrolipoyl)lysine S-succinyltransferase, irreversible (r0556ci)
   dihydrolipoamide + Succinyl-CoA → S-Succinyldihydrolipoamide + Coenzyme A  (cytoplasm)
   Genes: Pseudomonas_stutzeri_SLG510A3_8__.RAST.CDS.2552

21. fumarate reductase (FRD7), EC 1.3.99.1
   Fumarate + Ubiquinol-8 → Ubiquinone-8 + Succinate  (cytoplasm)

22. Fumarase (FUM), EC 4.2.1.2
   Fumarate + Water ⇌ L-malate  (cytoplasm)
   Genes: Pseudomonas_stutzeri_SLG510A3_8__.RAST.CDS.1137 or Pseudomonas_stutzeri_SLG510A3_8__.RAST.CDS.2737

23. (S)-Malate:FAD oxidoreductase, irreversible (MALFADOi)
   Flavin adenine dinucleotide oxidized + L-malate → Flavin adenine dinucleotide reduced + Oxaloacetate  (cytoplasm)
   Genes: Pseudomonas_stutzeri_SLG510A3_8__.RAST.CDS.1092

24. Malate dehydrogenase (ubiquinone 8 as acceptor) (MDH2), EC 1.1.5.4
   L-malate + Ubiquinone-8 → Oxaloacetate + Ubiquinol-8  (cytoplasm)
   Genes: Pseudomonas_stutzeri_SLG510A3_8__.RAST.CDS.1092